G177_carveme (liaochen1988/Deep_learning_metabolomics_Sergei): Central Metabolism
Organism: an organism or community that the file does not name
5 reactions and 7 genes.
The model file names no subsystems; reactions are grouped by the subsystem or pathway that their identifiers have in BiGG, VMH, KEGG or MetaCyc, so a group may be only a fragment of its pathway.

reaction | equation | compartment | EC | gene rule | PMID
IBTMr: Isobutyryl-CoA mutase | Butanoyl-CoA <=> Isobutyryl-CoA | cytosol | 5.4.99.13 | - | -
INS2D: Inositol 2-dehydrogenase | Myo-Inositol + Nicotinamide adenine dinucleotide => 2-Inosose + H+ + Nicotinamide adenine dinucleotide - reduced | cytosol | 1.1.1.18 | PFFPKHCH_00668 or PFFPKHCH_01459 | -
OCOAT1: 3-oxoacid CoA-transferase (Succinyl-CoA: acetoacetate) | Acetoacetate + Succinyl-CoA <=> Acetoacetyl-CoA + Succinate | cytosol | 2.8.3.5 | PFFPKHCH_01073 | -
FRD2rpp: Fumarate reductase / succinate dehydrogenase (irreversible) (periplasmic, membrane potential dissipating) | 2 H+ [periplasm] + Menaquinone 8 [cytosol] + Succinate [cytosol] => Fumarate [cytosol] + 2 H+ [cytosol] + Menaquinol 8 [cytosol] | several | - | PFFPKHCH_00595 and PFFPKHCH_00596 and PFFPKHCH_00597 | -
PPDK: Pyruvate,phosphate dikinase. | ATP + Phosphate + Pyruvate => AMP + H+ + Phosphoenolpyruvate + Diphosphate | cytosol | 2.7.9.1 | PFFPKHCH_00388 | -